293387.0 (lanl/friendlyNets): Streptomycin biosynthesis
Organism: Bacillus altitudinis
6 reactions and 6 genes.
The model file names no subsystems; reactions are grouped by the subsystem or pathway that their identifiers have in BiGG, VMH, KEGG or MetaCyc, so a group may be only a fragment of its pathway.

- Glucose-1-phosphate + TTP => PPi + dTDPglucose in the cytosol. dTTP:alpha-D-glucose-1-phosphate thymidylyltransferase (EC 2.7.7.24), encoded by WP_017360113.1.
- dTDPglucose => H2O + dTDP-4-oxo-6-deoxy-D-glucose in the cytosol. dTDPglucose 4,6-hydro-lyase (EC 4.2.1.46), encoded by WP_224558806.1.
- dTDP-4-oxo-6-deoxy-D-glucose <=> dTDP-4-oxo-L-rhamnose in the cytosol. dTDP-4-dehydro-6-deoxy-D-glucose 3,5-epimerase (EC 5.1.3.13), encoded by WP_017368262.1.
- dTDP-rhamnose + NADP <=> NADPH + H+ + dTDP-4-oxo-L-rhamnose in the cytosol. dTDP-6-deoxy-L-mannose:NADP+ 4-oxidoreductase (EC 1.1.1.133), encoded by WP_008343613.1 or WP_017368262.1.
- Inositol 3-phosphate + H2O => Phosphate + L-Inositol in the cytosol. 1D-myo-Inositol 3-phosphate phosphohydrolase (EC 3.1.3.25), encoded by WP_035700627.1.
- ATP + D-Glucose => ADP + H+ + D-glucose-6-phosphate in the cytosol. ATP:D-glucose 6-phosphotransferase (EC 2.7.1.1, 2.7.1.2), encoded by WP_007501244.1.